Lipid Metabolism in an organism or community that the file does not name
Subsystem of 793_or_mb1_mdr_rdr_dp_mb2_lib_bz_fix (JorgeAEP/JorgeEspejel_MasterThesis), a genome-scale metabolic model of an organism or community that the file does not name. It holds 6 reactions and 2 genes.
The model file names no subsystems; reactions are grouped by the subsystem or pathway that their identifiers have in BiGG, VMH, KEGG or MetaCyc, so a group may be only a fragment of its pathway.

1. 3R-3-Hydroxybutanoyl-acyl-carrier-protein hydro-lyase (3HACPH)
   R-3-Hydroxybutanoyl-acyl-carrier protein <-> But-2-enoyl-[acyl-carrier protein] + H2O  (cytosol)

2. 3R-3-Hydroxybutanoyl-acyl-carrier protein NADP oxidoreductase (3HOXTPP)
   NADP+ + R-3-Hydroxybutanoyl-acyl-carrier protein <-> Acetoacetyl-ACP + H+ + NADPH  (cytosol)
   Genes: COIDJP_04921

3. Glycerophosphodiester phosphodiesterase (Glycerophosphocholine) (GPDDA1_1)
   Sn-Glycero-3-phosphocholine + H2O -> Choline + Glycerol 3-phosphate + H+  (extracellular space)
   Genes: COIDJP_00307

4. Glycerophosphodiester phosphodiesterase (Glycerophosphoethanolamine) (GPDDA2_1)
   Glycerophosphoglycerol + H2O -> Glycerol 3-phosphate + Glycerol + H+  (extracellular space)
   Genes: COIDJP_00307

5. Glycerophosphodiester phosphodiesterase (Glycerophosphoserine) (GPDDA3_1)
   Glycerophosphoserine + H2O -> Glycerol 3-phosphate + H+ + L-Serine  (extracellular space)
   Genes: COIDJP_00307

6. Glycerophosphodiester phosphodiesterase (Glycerophosphoglycerol) (GPDDA4_1)
   Glycerophosphoglycerol [extracellular space] + H2O [cytosol] -> Glycerol 3-phosphate [cytosol] + Glycerol [cytosol] + H+ [cytosol]
   Genes: COIDJP_00307

Genes: COIDJP_04921, COIDJP_00307